Pantothenate and CoA biosynthesis in Stenotrophomonas nitritireducens
Subsystem of KBase model GCF_001700965.1, a genome-scale metabolic model of Stenotrophomonas nitritireducens. It holds 11 reactions and 8 genes.
The model file names no subsystems; reactions are grouped by the subsystem or pathway that their identifiers have in BiGG, VMH, KEGG or MetaCyc, so a group may be only a fragment of its pathway.

1. ATP:pantothenate 4'-phosphotransferase, EC 2.7.1.33
   ATP + PAN <=> ADP + H+ + 4-phosphopantothenate  (cytosol)
   Genes: BCV67_RS11020

2. (R)-4'-Phosphopantothenate:L-cysteine ligase, EC 6.3.2.5
   CTP + L-Cysteine + 4-phosphopantothenate => PPi + CMP + 2 H+ + (R)-4'-Phosphopantothenoyl-L-cysteine  (cytosol)
   Genes: BCV67_RS07940

3. N-[(R)-4'-Phosphopantothenoyl]-L-cysteine carboxy-lyase, EC 4.1.1.36
   H+ + (R)-4'-Phosphopantothenoyl-L-cysteine => CO2 + Phosphopantetheine  (cytosol)
   Genes: BCV67_RS07940

4. ATP:pantetheine-4'-phosphate adenylyltransferase, EC 2.7.7.3
   ATP + Phosphopantetheine <=> PPi + Dephospho-CoA  (cytosol)
   Genes: BCV67_RS01915

5. ATP:dephospho-CoA 3'-phosphotransferase, EC 2.7.1.24
   ATP + Dephospho-CoA => ADP + CoA + H+  (cytosol)
   Genes: BCV67_RS04915

6. (R)-4'-Phosphopantothenate:L-cysteine ligase, EC 6.3.2.5, 6.3.2.51
   ATP + L-Cysteine + 4-phosphopantothenate => PPi + AMP + 2 H+ + (R)-4'-Phosphopantothenoyl-L-cysteine  (cytosol)
   Genes: BCV67_RS07940

7. (R)-Pantoate:NADP+ 2-oxidoreductase, EC 1.1.1.169
   NADP + Pantoate <=> NADPH + H+ + 2-Dehydropantoate  (cytosol)
   Genes: BCV67_RS05580 or BCV67_RS08675

8. 5,10-Methylenetetrahydrofolate:3-methyl-2-oxobutanoate hydroxymethyltransferase, EC 2.1.2.11
   H2O + 3-Methyl-2-oxobutanoate + 5-10-Methylenetetrahydrofolate <=> Tetrahydrofolate + 2-Dehydropantoate  (cytosol)
   Genes: BCV67_RS17395

9. 2,3-Dihydroxy-3-methylbutanoate:NADP+ oxidoreductase (isomerizing), EC 1.1.1.86
   NADPH + H+ + ALCTT <=> NADP + 2,3-Dihydroxy-isovalerate  (cytosol)
   Genes: BCV67_RS05580

10. 2,3-Dihydroxy-3-methylbutanoate hydro-lyase, EC 4.2.1.9
   2,3-Dihydroxy-isovalerate => H2O + 3-Methyl-2-oxobutanoate  (cytosol)
   Genes: BCV67_RS08495

11. CoA:apo-[acyl-carrier-protein] pantetheinephosphotransferase, EC 2.7.8.-, 2.7.8.7
   CoA + apo-ACP => Adenosine 3-5-bisphosphate + ACP  (cytosol)